iRJ1321_auto (svooss/iSO1949_N_oceanica-GEM): Xenobiotics biodegradation and metabolism: Polycyclic aromatic hydrocarbon degradation
Organism: an organism or community that the file does not name
4 reactions and 19 genes.

- Oxygen + 2 1,2-Benzenediol ⇌ 2 H2O + 2 1,2-Benzoquinone in the mitochondrion. catechol oxidase (EC 1.10.3.1), encoded by Naga_100481g2 or Naga_100010g61.
- H2O + Methyl salicylate → H+ + Salicylate + Methanol in the cytoplasm. carboxylesterase (EC 3.1.1.1), encoded by Naga_100033g26 or Naga_100247g4 or Naga_100008g128 or Naga_101744g1 or Naga_100019g38 or Naga_100041g29 or Naga_100233g6 or Naga_100331g4 or Naga_100065g28 or Naga_100598g1 or Naga_102309g1 or Naga_100140g1 or Naga_100016g85 or Naga_100007g17 or Naga_100003g118.
- 2 H+ + Reduced nicotinamide adenine dinucleotide + Oxygen + Salicylate → H2O + NAD+ + CO2 + 1,2-Benzenediol in the cytoplasm. salicylate 1-monooxygenase (EC 1.14.13.1), encoded by Naga_101430g1 or Naga_100268g3.
- Oxygen + 2 1,2-Benzenediol ⇌ 2 H2O + 2 1,2-Benzoquinone in the cytoplasm. catechol oxidase (EC 1.10.3.1), encoded by Naga_100481g2 or Naga_100010g61.